# Non-homologous end-joining - Paenarthrobacter sp. R1
KEGG pathway phrz03450
Organism: Paenarthrobacter sp. R1 (Prokaryotes > Bacteria > Actinomycetota > Paenarthrobacter)
The steps and any description are KEGG's general ones. This genome's genes are matched to them by orthology.
Only part of this genome's gene assignments is listed here.
Class: Genetic Information Processing > Replication and repair

Nonhomologous end joining (NHEJ) eliminates DNA double-strand breaks (DSBs) by direct ligation. NHEJ involves binding of the KU heterodimer to double-stranded DNA ends, recruitment of DNA-PKcs (MRX complex in yeast), processing of ends, and recruitment of the DNA ligase IV (LIG4)-XRCC4 complex, which brings about ligation. A recent study shows that bacteria accomplish NHEJ using just two proteins (Ku and DNA ligase), whereas eukaryotes require many factors. NHEJ repairs DSBs at all stages of the cell cycle, bringing about the ligation of two DNA DSBs without the need for sequence homology, and so is error-prone.

## Genes
* QN084_12140: ATP-dependent DNA ligase [K01971; EC 6.5.1.1]
* QN084_12145: Ku protein [K10979]
